Pentose phosphate pathway in Secundilactobacillus paracollinoides DSM 15502 = JCM 11969
Subsystem of Lactobacillus paracollinoides DSM 15502 = JCM 11969 (Tjmoutinho/Lactobacillus), a genome-scale metabolic model of Secundilactobacillus paracollinoides DSM 15502 = JCM 11969. It holds 18 reactions and 38 genes.
The model file names no subsystems; reactions are grouped by the subsystem or pathway that their identifiers have in BiGG, VMH, KEGG or MetaCyc, so a group may be only a fragment of its pathway.

1. beta-D-Glucose:NAD+ 1-oxoreductase, EC 1.1.1.118, 1.1.1.47
   NAD + beta-D-Glucose <=> NADH + H+ + Gluconolactone  (cytosol)
   Genes: 1423785_._3_._peg_._3173 or 1423785_._3_._peg_._3173

2. beta-D-Glucose:NADP+ 1-oxoreductase, EC 1.1.1.119, 1.1.1.47
   NADP + beta-D-Glucose <=> NADPH + H+ + Gluconolactone  (cytosol)
   Genes: 1423785_._3_._peg_._3173 or 1423785_._3_._peg_._3173

3. ATP:D-ribose 5-phosphotransferase, EC 2.7.1.15
   ATP + D-Ribose <=> ADP + H+ + ribose-5-phosphate  (cytosol)
   Genes: 1423785_._3_._peg_._3482 or 1423785_._3_._peg_._3930 or 1423785_._3_._peg_._995

4. ATP:D-ribose-5-phosphate diphosphotransferase, EC 2.7.6.1
   ATP + ribose-5-phosphate <=> AMP + H+ + PRPP  (cytosol)
   Genes: 1423785_._3_._peg_._3281 or 1423785_._3_._peg_._3282 or 1423785_._3_._peg_._708 or 1423785_._3_._peg_._709 or 1423785_._3_._peg_._710

5. Sedoheptulose-7-phosphate:D-glyceraldehyde-3-phosphate glycolaldehyde transferase, EC 2.2.1.1
   Glyceraldehyde3-phosphate + Sedoheptulose7-phosphate <=> ribose-5-phosphate + D-Xylulose5-phosphate  (cytosol)
   Genes: 1423785_._3_._peg_._2545 or 1423785_._3_._peg_._2546 or 1423785_._3_._peg_._2547 or 1423785_._3_._peg_._2724 or 1423785_._3_._peg_._2725 or 1423785_._3_._peg_._2726

6. D-Ribose 1,5-phosphomutase, EC 5.4.2.2, 5.4.2.7
   Ribose 1-phosphate <=> ribose-5-phosphate  (cytosol)
   Genes: (1423785_._3_._peg_._2775 or 1423785_._3_._peg_._2776) or (1423785_._3_._peg_._3322 or 1423785_._3_._peg_._35 or 1423785_._3_._peg_._36 or 1423785_._3_._peg_._4191)

7. D-Ribulose-5-phosphate 3-epimerase, EC 5.1.3.1
   D-Ribulose5-phosphate <=> D-Xylulose5-phosphate  (cytosol)
   Genes: 1423785_._3_._peg_._210

8. D-Xylulose 5-phosphate D-glyceraldehyde-3-phosphate-lyase (adding phosphate; acetyl-phosphate-forming), EC 4.1.2.22, 4.1.2.9
   Phosphate + D-Xylulose5-phosphate => H2O + Glyceraldehyde3-phosphate + Acetylphosphate  (cytosol)
   Genes: 1423785_._3_._peg_._3474 or 1423785_._3_._peg_._3475

9. sedoheptulose-7-phosphate:D-glyceraldehyde-3-phosphate glyceronetransferase, EC 2.2.1.2
   Glyceraldehyde3-phosphate + Sedoheptulose7-phosphate <=> D-fructose-6-phosphate + D-Erythrose4-phosphate  (cytosol)
   Genes: 1423785_._3_._peg_._2151 or 1423785_._3_._peg_._2723

10. 2-deoxy-D-ribose-5-phosphate acetaldehyde-lyase (D-glyceraldehyde-3-phosphate-forming), EC 4.1.2.4
   deoxyribose-5-phosphate <=> Acetaldehyde + Glyceraldehyde3-phosphate  (cytosol)
   Genes: 1423785_._3_._peg_._2774

11. ATP:2-dehydro-3-deoxy-D-gluconate 6-phosphotransferase, EC 2.7.1.178, 2.7.1.45
   ATP + 2-keto-3-deoxygluconate <=> ADP + H+ + 2-Keto-3-deoxy-6-phosphogluconate  (cytosol)
   Genes: 1423785_._3_._peg_._1842 or 1423785_._3_._peg_._1843

12. ATP:(R)-glycerate 2-phosphotransferase, EC 2.7.1.-, 2.7.1.165, 2.7.1.31
   ATP + Glycerate <=> ADP + H+ + 2-Phospho-D-glycerate  (cytosol)
   Genes: 1423785_._3_._peg_._2806

13. 2-Deoxy-D-ribose 1-phosphate 1,5-phosphomutase, EC 5.4.2.7
   deoxyribose-1-phosphate <=> deoxyribose-5-phosphate  (cytosol)
   Genes: 1423785_._3_._peg_._2775 or 1423785_._3_._peg_._2776

14. Deoxyribokinase, EC 2.7.1.15
   ADP + H+ + deoxyribose-5-phosphate <=> ATP + Thyminose  (cytosol)
   Genes: 1423785_._3_._peg_._3482 or 1423785_._3_._peg_._3930 or 1423785_._3_._peg_._995

15. ATP:D-Gluconate 6-phosphotransferase, EC 2.7.1.12
   ATP + GLCN <=> ADP + H+ + 6-Phospho-D-gluconate  (cytosol)
   Genes: (1423785_._3_._peg_._3378 or 1423785_._3_._peg_._3379 or 1423785_._3_._peg_._3380) or (1423785_._3_._peg_._3378 or 1423785_._3_._peg_._3379 or 1423785_._3_._peg_._3380)

16. 6-Phospho-D-gluconate:NADP+ 2-oxidoreductase (decarboxylating), EC 1.1.1.351, 1.1.1.44
   NADP + 6-Phospho-D-gluconate => NADPH + CO2 + D-Ribulose5-phosphate  (cytosol)
   Genes: 1423785_._3_._peg_._2816 or 1423785_._3_._peg_._3687 or 1423785_._3_._peg_._3688

17. beta-D-Glucose-6-phosphate:NADP+ 1-oxoreductase, EC 1.1.1.49
   NADP + beta-D-Glucose 6-phosphate <=> NADPH + H+ + 6-phospho-D-glucono-1-5-lactone  (cytosol)
   Genes: 1423785_._3_._peg_._3699

18. 6-Phospho-D-glucono-1,5-lactone lactonohydrolase, EC 3.1.1.31
   H2O + 6-phospho-D-glucono-1-5-lactone => H+ + 6-Phospho-D-gluconate  (cytosol)
   Genes: 1423785_._3_._peg_._3920

Genes: 1423785_._3_._peg_._3173, 1423785_._3_._peg_._3482, 1423785_._3_._peg_._3930, 1423785_._3_._peg_._995, 1423785_._3_._peg_._1842, 1423785_._3_._peg_._1843, 1423785_._3_._peg_._210, 1423785_._3_._peg_._2806, 1423785_._3_._peg_._3920, 1423785_._3_._peg_._2151, 1423785_._3_._peg_._2723, 1423785_._3_._peg_._2775, 1423785_._3_._peg_._2776, 1423785_._3_._peg_._2774, 1423785_._3_._peg_._3281, 1423785_._3_._peg_._3282, 1423785_._3_._peg_._708, 1423785_._3_._peg_._709, 1423785_._3_._peg_._710, 1423785_._3_._peg_._2816, 1423785_._3_._peg_._3687, 1423785_._3_._peg_._3688, 1423785_._3_._peg_._3474, 1423785_._3_._peg_._3475, 1423785_._3_._peg_._2545, 1423785_._3_._peg_._2546, 1423785_._3_._peg_._2547, 1423785_._3_._peg_._2724, 1423785_._3_._peg_._2725, 1423785_._3_._peg_._2726, 1423785_._3_._peg_._3378, 1423785_._3_._peg_._3379, 1423785_._3_._peg_._3380, 1423785_._3_._peg_._3699, 1423785_._3_._peg_._3322, 1423785_._3_._peg_._35, 1423785_._3_._peg_._36, 1423785_._3_._peg_._4191